One subsystem of MCF7model_modified (SysBioChalmers/EnzymeConstrained_humanModels), a genome-scale metabolic model of Homo sapiens: 51 reactions and 71 genes.

reaction | equation | compartment | EC | gene rule | PMID
HMR_0448 | ATP + glycerol -> ADP + sn-glycerol-3-phosphate | mitochondria | 2.7.1.30 | GK5 or GK | -
HMR_0579 | acyl-CoA-CL pool + sn-glycerol-3-phosphate -> 1-acylglycerol-3P-CL pool + CoA | mitochondria | 2.3.1.15 | GPAM or GPAT3 or GPAT4 | -
HMR_0580 | 1-acylglycerol-3P-CL pool + acyl-CoA-CL pool -> CoA + phosphatidate-CL pool | mitochondria | 2.3.1.51 | ABHD5 or MBOAT2 or AGPAT5 or AGPAT3 or AGPAT2 or MBOAT1 or LCLAT1 or AGPAT1 | -
HMR_0581 | CTP + phosphatidate-CL pool -> CDP-diacylglycerol-CL pool + PPi | mitochondria | 2.7.7.41 | CDS2 or CDS1 | -
CDP-Diacylglycerol-Glycerol-3-Phosphate 3-Phosphatidyltransferase | CDP-diacylglycerol-CL pool + sn-glycerol-3-phosphate -> CMP + PGP-CL pool | mitochondria | 2.7.8.5 | PGS1 | -
HMR_0584 | H2O + PGP-CL pool -> PG-CL pool + Pi | mitochondria | 3.1.3.27 | - | -
CDP-Diacylglycerol:Phosphatidylglycerol 3-Phosphatidyltransferase | CDP-diacylglycerol-CL pool + PG-CL pool -> CL pool + CMP | mitochondria | 2.7.8.- | CRLS1 | -
HMR_0450 | ATP + glycerol -> ADP + sn-glycerol-3-phosphate | cytosol | 2.7.1.30 | GK5 or GK | -
HMR_0479 | DHAP + H+ + NADH -> NAD+ + sn-glycerol-3-phosphate | cytosol | 1.1.1.8 | GPD1L | -
HMR_0483 | DHAP [cytosol] + ubiquinol [mitochondria] -> sn-glycerol-3-phosphate [cytosol] + ubiquinone [mitochondria] | several | 1.1.5.3 | GPD2 | -
HMR_0482 | DHAP + FADH2 -> FAD + sn-glycerol-3-phosphate | cytosol | 1.1.5.3 | GPD2 | -
HMR_0589 | 1-acylglycerol-3P-LD-PC pool + acyl-CoA-LD-PC pool -> CoA + phosphatidate-LD-PC pool | cytosol | 2.3.1.51 | ABHD5 or MBOAT2 or AGPAT5 or AGPAT3 or AGPAT2 or MBOAT1 or LCLAT1 or AGPAT1 | -
Phosphatidate Phosphatase | H2O + phosphatidate-LD-PC pool -> 1,2-diacylglycerol-LD-PC pool + Pi | cytosol | 3.1.3.4 | PLPP1 or LPIN2 or PLPPR2 or PLPPR3 or LPIN3 or LPIN1 or PLPP2 or PLPP5 or PLPP3 | -
Diacylglycerol Cholinephosphotransferase | 1,2-diacylglycerol-LD-PC pool + CDP-choline + H+ -> CMP + PC-LD pool | cytosol | 2.7.8.2 | CHPT1 or CEPT1 | -
HMR_0623 | PC-LD pool + serine -> choline + PS-LD pool | cytosol | 2.7.8.29 | PTDSS1 | -
HMR_0636 | ATP + choline -> ADP + phosphocholine | cytosol | 2.7.1.32 | CHKB or CHKA | -
HMR_0638 | CTP + phosphocholine -> CDP-choline + H+ + PPi | cytosol | 2.7.7.15 | PCYT1A | -
HMR_0627 | PS-LD pool -> CO2 + PE-LD pool | cytosol | 4.1.1.65 | PISD | -
HMR_0622 | PE-LD pool + serine -> ethanolamine + PS-LD pool | cytosol | 2.7.8.29 | PTDSS2 | -
HMR_0648 | ATP + ethanolamine -> ADP + ethanolamine-phosphate | cytosol | 2.7.1.82 | CHKB or CHKA or ETNK1 or ETNK2 | -
HMR_0651 | CTP + ethanolamine-phosphate -> CDP-ethanolamine + PPi | cytosol | 2.7.7.14 | PCYT2 | -
Ethanolaminephosphotransferase | 1,2-diacylglycerol-LD-PE pool + CDP-ethanolamine -> CMP + PE-LD pool | cytosol | 2.7.8.1 | CEPT1 or SELENOI | -
Phospholipase D | H2O + PE-LD pool -> ethanolamine + phosphatidate-LD-PE pool | cytosol | 3.1.4.4 | PLD3 or PLD2 | -
Phosphatidate Phosphatase | H2O + phosphatidate-LD-PE pool -> 1,2-diacylglycerol-LD-PE pool + Pi | cytosol | 3.1.3.4 | PLPP1 or LPIN2 or PLPPR2 or PLPPR3 or LPIN3 or LPIN1 or PLPP2 or PLPP5 or PLPP3 | -
HMR_0643 | H2O + PE-LD pool -> 1-acyl-PE pool + fatty acid-LD-PE pool | cytosol | 3.1.1.4 | PLA2G4C or PLA2G12A or PLA2G4F or PLAAT3 or PLA2G6 or PLA2G4B | -
HMR_0644 | 1-acyl-PE pool + acyl-CoA-LD-PE pool -> CoA + PE-LD pool | cytosol | 2.3.1.23 | LPCAT2 or LPCAT3 or LPCAT1 or LPCAT4 | -
S-Adenosyl-L-Methionine:Phosphatidylethanolamine N-Methyltransferase | PE-LD pool + SAM -> PE-NME-LD pool + SAH | cytosol | 2.1.1.17 | PEMT | -
S-Adenosyl-L-Methionine:Phosphatidyl-N-Methylethanolamine N-Methyltransferase | PE-NME-LD pool + SAM -> PPE-NME2-LD pool + SAH | cytosol | 2.1.1.17 | PEMT | -
S-Adenosyl-L-Methionine:Phosphatidyl-N-Dimethylethanolamine N-Methyltransferase | H+ + PPE-NME2-LD pool + SAM -> PC-LD pool + SAH | cytosol | 2.1.1.17 | PEMT | -
Phospholipase D | H2O + PC-LD pool -> choline + phosphatidate-LD-PC pool | cytosol | 3.1.4.4 | PLD3 or PLD2 or PLD6 | -
Phosphatidylcholine:Sterol O-Acyltransferase | cholesterol + PC-LD pool -> 2-lysolecithin pool + cholesterol-ester pool | cytosol | 2.3.1.43 | LCAT | -
HMR_0632 | 2-lysolecithin pool + acyl-CoA-LD-PC pool -> CoA + PC-LD pool | cytosol | 2.3.1.23 | LPCAT2 or LPCAT3 or LPCAT1 or LPCAT4 | -
HMR_0645 | 1-acyl-PE pool + H2O -> fatty acid-LD-PE pool + sn-glycerol-3-PE | cytosol | 3.1.1.5 | LYPLA2 or PNPLA6 or PLA2G15 or LYPLA1 or PNPLA7 or PNPLA8 or CLCF1 | -
HMR_0646 | H2O + sn-glycerol-3-PE -> ethanolamine + sn-glycerol-3-phosphate | cytosol | 3.1.4.2 | GPCPD1 | -
HMR_0615 | 1,2-diacylglycerol-LD-PS pool + CDP-ethanolamine -> CMP + PE-PS-LD pool | cytosol | 2.7.8.1 | CEPT1 or SELENOI | -
HMR_0616 | CO2 + PE-PS-LD pool -> PS-LD pool | cytosol | 4.1.1.65 | PISD | -
HMR_0660 | H2O + PS-LD pool -> phosphatidate-LD-PS pool + serine | cytosol | 3.1.4.4 | PLD3 or PLD2 | -
HMR_0599 | H2O + phosphatidate-LD-PS pool -> 1,2-diacylglycerol-LD-PS pool + Pi | cytosol | 3.1.3.4 | PLPP1 or LPIN2 or PLPPR2 or PLPPR3 or LPIN3 or LPIN1 or PLPP2 or PLPP5 or PLPP3 | -
HMR_0590 | 1-acylglycerol-3P-LD-PE pool + acyl-CoA-LD-PE pool -> CoA + phosphatidate-LD-PE pool | cytosol | 2.3.1.51 | ABHD5 or MBOAT2 or AGPAT5 or AGPAT3 or AGPAT2 or MBOAT1 or LCLAT1 or AGPAT1 | -
HMR_0592 | 1-acylglycerol-3P-LD-PI pool + acyl-CoA-LD-PI pool -> CoA + phosphatidate-LD-PI pool | cytosol | 2.3.1.51 | ABHD5 or MBOAT2 or AGPAT5 or AGPAT3 or AGPAT2 or MBOAT1 or LCLAT1 or AGPAT1 | -
HMR_0607 | CDP-diacylglycerol-LD-PI pool + PPi <-> CTP + phosphatidate-LD-PI pool | cytosol | 2.7.7.41 | CDS2 or CDS1 | -
1-Acylglycerol-3-Phosphate O-Acyltransferase | 1-acylglycerol-3P-LD-SM pool + acyl-CoA-LD-SM pool -> CoA + phosphatidate-LD-SM pool | cytosol | 2.3.1.51 | ABHD5 or MBOAT2 or AGPAT5 or AGPAT3 or AGPAT2 or MBOAT1 or LCLAT1 or AGPAT1 | -
Phosphatidate Phosphatase | H2O + phosphatidate-LD-SM pool -> 1,2-diacylglycerol-LD-SM pool + Pi | cytosol | 3.1.3.4 | PLPP1 or LPIN2 or PLPPR2 or PLPPR3 or LPIN3 or LPIN1 or PLPP2 or PLPP5 or PLPP3 | -
HMR_0610 | CDP-diacylglycerol-LD-PI pool + inositol -> CMP + PI pool | cytosol | 2.7.8.11 | CDIPT | -
HMR_7591 | 1-acylglycerol-3P-LD-TG1 pool + NADP+ <-> acylglycerone-phosphate + H+ + NADPH | cytosol | 1.1.1.2 | AKR1A1 | -
HMR_7594 | acylglycerone-phosphate + hexadecanol -> alkyl-glycerone-3-phosphate + palmitate | peroxisome | 2.5.1.26 | AGPS | -
HMR_7597 | alkyl-glycerone-3-phosphate + fatty acid-LD-TG2 pool -> 2-acyl-1-alkyl-sn-glycero-3-phosphate + H2O | cytosol | - | - | -
HMR_7601 | 1-alkyl-2-acylglycerophosphoethanolamine + H+ + NADPH + O2 -> 2 H2O + NADP+ + O-1-alk-1-enyl-2-acyl-sn-glycero-3-phosphoethanolamine | cytosol | 1.14.99.19 | - | -
ATP:Glycerone Phosphotransferase | ATP + glycerone -> ADP + DHAP | extracellular | 2.7.1.29 | TKFC | -
HMR_7611 | 2-acetyl-1-alkyl-sn-glycero-3-phosphocholine + H2O -> 1-organyl-2-lyso-sn-glycero-3-phosphocholine + acetate | cytosol | 3.1.1.47 | PAFAH1B1 or PAFAH1B3 or PAFAH2 or PAFAH1B2 | -
HMR_7613 | 1-organyl-2-lyso-sn-glycero-3-phosphocholine + acetyl-CoA -> 2-acetyl-1-alkyl-sn-glycero-3-phosphocholine + CoA | cytosol | 2.3.1.67 | LPCAT2 or LPCAT1 | -

Genes: GK5, GK, GPD1L, GPD2, GPAM, GPAT3, GPAT4, ABHD5, MBOAT2, AGPAT5, AGPAT3, AGPAT2, MBOAT1, LCLAT1, AGPAT1, CDS2, CDS1, PGS1, CRLS1, PLPP1, LPIN2, PLPPR2, PLPPR3, LPIN3, LPIN1, PLPP2, PLPP5, PLPP3, CDIPT, CEPT1, SELENOI, PISD, PTDSS2, PTDSS1, CHPT1, PLD3, PLD2, PLD6, LPCAT2, LPCAT3, LPCAT1, LPCAT4, LCAT, CHKB, CHKA, PCYT1A, PLA2G4C, PLA2G12A, PLA2G4F, PLAAT3, PLA2G6, PLA2G4B, LYPLA2, PNPLA6, PLA2G15, LYPLA1, PNPLA7, PNPLA8, CLCF1, GPCPD1, ETNK1, ETNK2, PCYT2, PEMT, AKR1A1, AGPS, PAFAH1B1, PAFAH1B3, PAFAH2, PAFAH1B2, TKFC

Subsystem: Glycerophospholipid metabolism